Butanoate metabolism in an organism or community that the file does not name
Subsystem of CS_bin_15_pep (JianfengLiu1/Biohydrogen_GEMs_iMeta), a genome-scale metabolic model of an organism or community that the file does not name. It holds 8 reactions and 5 genes.
The model file names no subsystems; reactions are grouped by the subsystem or pathway that their identifiers have in BiGG, VMH, KEGG or MetaCyc, so a group may be only a fragment of its pathway.

- Acetaldehyde + Acetyl-CoA + H+ + NADH ⇌ S-acetoin + CoA + NAD+ in the cytosol. AAAN, no gene assigned.
- ATP + Butyrate (n-C4:0) ⇌ ADP + Butanoyl phosphate in the cytosol. Butyrate kinase (EC 2.7.2.7), encoded by CS_bin_15_GM000068.
- Butanoyl-CoA + Phosphate ⇌ Butanoyl phosphate + CoA in the cytosol. Phosphate butyryltransferase (EC 2.3.1.19), encoded by CS_bin_15_GM000069.
- CO2 + H2O ⇌ H+ + Bicarbonate in the cytosol. HCO3 equilibration reaction (EC 4.2.1.1), encoded by CS_bin_15_GM000102 (can also be spontaneous).
- Crotonoyl-CoA + H+ + NADPH → Butanoyl-CoA + NADP+ in the cytosol. T2ECR, encoded by CS_bin_15_GM000845.
- Diacetyl + NADH + H+ → R Acetoin + NAD+ in the cytosol. ACTD_1, encoded by CS_bin_15_GM002100.
- R Acetoin + NADP+ → Diacetyl + H+ + NADPH in the cytosol. Acetoin dehydrogenase, no gene assigned.
- Diacetyl + NADH + H+ → S-acetoin + NAD+ in the cytosol. SAOR, encoded by CS_bin_15_GM002100.